Peptidoglycan biosynthesis in Streptococcus sp. HSISS2
Subsystem of 1316411.3 (emmamglass/PATHGENN), a genome-scale metabolic model of Streptococcus sp. HSISS2. It holds 7 reactions and 10 genes.
The model file names no subsystems; reactions are grouped by the subsystem or pathway that their identifiers have in BiGG, VMH, KEGG or MetaCyc, so a group may be only a fragment of its pathway.
Gene identifiers with a prefix, such as ssr:SALIVB_0287, appear to be sequence matches in KEGG and can belong to other species.

1. Undecaprenyl-diphosphate phosphohydrolase (rxn03901_c), EC 3.6.1.27
   Bactoprenyl diphosphate + H2O → Undecaprenylphosphate + Phosphate + 2 H+  (cytosol)
   Genes: ssr:SALIVB_0287 or ssr:SALIVB_0192

2. Udpmurac(Oyl-L-Ala-D-Gamma-Glu-L-Lys-D-Ala-D-Ala):Undecaprenyl-Phosphate Phospho-N-Acetylmuramoyl-Pentapeptide-Transferase (rxn03903_c), EC 2.7.8.13
   UDPMurAc(oyl-L-Ala-D-gamma-Glu-L-Lys-D-Ala-D-Ala) + Undecaprenylphosphate ⇌ MurAc(oyl-L-Ala-D-gamma-Glu-L-Lys-D-Ala-D-Ala)-diphospho- undecaprenol + UMP  (cytosol)
   Genes: stj:SALIVA_1757

3. Udp-N-Acetylmuramoyl-L-Alanyl-Gamma-D-Glutamyl-Meso-2,6-Diaminopimeloyl-D-Alanyl-D-Alanine:Undecaprenyl-Phosphate Phospho-N-Acetylmuramoyl-Pentapeptide-Transferase (rxn03904_c), EC 2.7.8.13
   Undecaprenylphosphate + UDP-N-acetylmuramoyl-L-alanyl-D-glutamyl-6-carboxy-L-lysyl-D-alanyl- D-alanine ⇌ UMP + Undecaprenyl-diphospho-N-acetylmuramoyl-L-alanyl-D-glutamyl-meso-2-6-diaminopimeloyl-D-alanyl-D-alanine  (cytosol)
   Genes: stj:SALIVA_1757

4. Udp-N-Acetyl-D-Glucosamine:Undecaprenyl-Diphospho-N-Acetylmuramoyl-L-Alanyl-Gamma-D-Glutamyl-Meso-2,6-Diaminopimeloyl-D-Alanyl-D-Alanine 4-Beta-N-Acetylglucosaminlytransferase (rxn03408_c), EC 2.4.1.227
   Undecaprenyl-diphospho-N-acetylmuramoyl-L-alanyl-D-glutamyl-meso-2-6-diaminopimeloyl-D-alanyl-D-alanine + UDP-N-acetylglucosamine ⇌ Undecaprenyl-diphospho-N-acetylmuramoyl--N-acetylglucosamine-L-ala-D-glu-meso-2-6-diaminopimeloyl-D-ala-D-ala + UDP  (cytosol)
   Genes: stc:str0732 or stj:SALIVA_0786

5. Udp-N-Acetyl-D-Glucosamine:N-Acetyl-Alpha-D-Muramyl(Oyl-L-Ala-Gamma-D-Glu-L-Lys-D-Ala-D-Ala)-Diphosphoundecaprenol 4-Beta-N-Acetylglucosaminlytransferase (rxn03933_c), EC 2.4.1.227
   MurAc(oyl-L-Ala-D-gamma-Glu-L-Lys-D-Ala-D-Ala)-diphospho- undecaprenol + UDP-N-acetylglucosamine ⇌ Undecaprenyl-diphospho-N-acetylmuramoyl-(N-acetylglucosamine)-L-alanyl-gamma-D-glutamyl-L-lysyl-D-alanyl-D-alanine + UDP  (cytosol)
   Genes: stc:str0732 or stj:SALIVA_0786

6. Udp-N-Acetylmuramoyl-L-Alanyl-D-Glutamate:L-Lysine Gamma-Ligase (Adp-Forming) (rxn02009_c), EC 6.3.2.7
   UDP-N-acetylmuramoyl-L-alanyl-D-glutamate + ATP + L-Lysine → UDP-N-acetylmuramoyl-L-alanyl-D-glutamyl-L-lysine + ADP + Phosphate + H+  (cytosol)
   Genes: strs:SSAL8618_01905 or stc:str0349

7. Udp-N-Acetylmuramoyl-L-Alanyl-D-Glutamyl-L-Lysine:Alanyl-D-Alanine Ligase (Adp-Forming) (rxn03140_c), EC 6.3.2.10
   UDP-N-acetylmuramoyl-L-alanyl-D-glutamyl-L-lysine + ATP + Ala-Ala ⇌ UDP-N-acetylmuramoyl-L-alanyl-D-glutamyl-L-lysyl-D-alanyl-D-alanine + ADP + Phosphate + H+  (cytosol)
   Genes: stj:SALIVA_1630 or seqi:A6J79_00530 or halk:CUU95_12670